Cardiolipin Biosynthesis CL(18:1(11Z)/22:6(4Z,7Z,10Z,13Z,16Z,19Z)/22:5(4Z,7Z,10Z,13Z,16Z)/18:1(11Z)) (SMP0079069, PW080085)

Organism: Bos taurus
Category: Metabolic

Description:
Cardiolipin (CL) is an important component of the inner mitochondrial membrane where it constitutes about 20% of the total lipid composition. It is essential for the optimal function of numerous enzymes that are involved in mitochondrial energy metabolism. (Wikipedia) Cardiolipin biosynthesis occurs mainly in the mitochondria, but there also exists an alternative synthesis route for CDP-diacylglycerol that takes place in the endoplasmic reticulum. This second route may supplement this pathway. All membrane-localized enzymes are coloured dark green in the image. First, dihydroxyacetone phosphate (or glycerone phosphate) from glycolysis is used by the cytosolic enzyme glycerol-3-phosphate dehydrogenase [NAD(+)] to synthesize sn-glycerol 3-phosphate. Second, the mitochondrial outer membrane enzyme glycerol-3-phosphate acyltransferase esterifies an acyl-group to the sn-1 position of sn-glycerol 3-phosphate to form 1-acyl-sn-glycerol 3-phosphate (lysophosphatidic acid or LPA). Third, the enzyme 1-acyl-sn-glycerol-3-phosphate acyltransferase converts LPA into phosphatidic acid (PA or 1,2-diacyl-sn-glycerol 3-phosphate) by esterifying an acyl-group to the sn-2 position of the glycerol backbone. PA is then transferred to the inner mitochondrial membrane to continue cardiolipin synthesis. Fourth, magnesium-dependent phosphatidate cytidylyltransferase catalyzes the conversion of PA into CDP-diacylglycerol. Fifth, CDP-diacylglycerol--glycerol-3-phosphate 3-phosphatidyltransferase synthesizes phosphatidylglycerophosphate (PGP). Sixth, phosphatidylglycerophosphatase and protein-tyrosine phosphatase dephosphorylates PGP to form phosphatidylglycerol (PG). Last, cardiolipin synthase catalyzes the synthesis of cardiolipin by transferring a phosphatidyl group from a second CDP-diacylglycerol to PG. It requires a divalent metal cation cofactor.

Steps:
1. NADH + Dihydroxyacetone phosphate + Hydrogen Ion => NAD + Glycerol 3-phosphate; enzyme: Glycerol-3-phosphate dehydrogenase [NAD(+)], cytoplasmic (GPD1)
2. Glycerol 3-phosphate + cis-Vaccenoyl-CoA => Coenzyme A + LPA(18:1(11Z)/0:0); enzyme: Dihydroxyacetone phosphate acyltransferase (GNPAT)
3. Docosahexaenoyl-CoA + LPA(18:1(11Z)/0:0) => Coenzyme A + PA(18:1(11Z)/22:6(4Z,7Z,10Z,13Z,16Z,19Z)); enzyme: 1-acyl-sn-glycerol-3-phosphate acyltransferase delta (AGPAT4)
4. Transport: PA(18:1(11Z)/22:6(4Z,7Z,10Z,13Z,16Z,19Z)) [Mitochondrial Outer Membrane] => PA(18:1(11Z)/22:6(4Z,7Z,10Z,13Z,16Z,19Z)) [Mitochondrial Inner Membrane]
5. Cytidine triphosphate + PA(18:1(11Z)/22:6(4Z,7Z,10Z,13Z,16Z,19Z)) => CDP-DG(18:1(11Z)/22:6(4Z,7Z,10Z,13Z,16Z,19Z)) + Pyrophosphate; enzyme: Phosphatidate cytidylyltransferase 2 (CDS2); EC 2.7.7.41
6. CDP-DG(18:1(11Z)/22:6(4Z,7Z,10Z,13Z,16Z,19Z)) + Glycerol 3-phosphate => Cytidine monophosphate + PGP(18:1(11Z)/22:6(4Z,7Z,10Z,13Z,16Z,19Z)); enzyme: CDP-diacylglycerol--glycerol-3-phosphate 3-phosphatidyltransferase, mitochondrial (PGS1); EC 2.7.8.5
7. Water + PGP(18:1(11Z)/22:6(4Z,7Z,10Z,13Z,16Z,19Z)) => Phosphate + PG(18:1(11Z)/22:6(4Z,7Z,10Z,13Z,16Z,19Z)); enzyme: Protein tyrosine phosphatase, mitochondrial 1 (PTPMT1)
8. CDP-DG(22:5(4Z,7Z,10Z,13Z,16Z)/18:1(11Z)) + PG(18:1(11Z)/22:6(4Z,7Z,10Z,13Z,16Z,19Z)) => Cytidine monophosphate + CL(18:1(11Z)/22:6(4Z,7Z,10Z,13Z,16Z,19Z)/22:5(4Z,7Z,10Z,13Z,16Z)/18:1(11Z)); enzyme: CRLS1 protein (CRLS1)

Linked pathways:
Glycolysis via Dihydroxyacetone phosphate

Proteins:
Glycerol-3-phosphate dehydrogenase [NAD(+)], cytoplasmic (GPD1, Q5EA88); Phosphatidate cytidylyltransferase 2 (CDS2, A0JNC1); Dihydroxyacetone phosphate acyltransferase (GNPAT, A4IF87); CDP-diacylglycerol--glycerol-3-phosphate 3-phosphatidyltransferase, mitochondrial (PGS1, Q2KJ28); CRLS1 protein (CRLS1, A5PJS7); Protein tyrosine phosphatase, mitochondrial 1 (PTPMT1, Q2NKZ7); 1-acyl-sn-glycerol-3-phosphate acyltransferase delta (AGPAT4, Q5E9R2)

Metabolites:
CDP-DG(18:1(11Z)/22:6(4Z,7Z,10Z,13Z,16Z,19Z)); CDP-DG(22:5(4Z,7Z,10Z,13Z,16Z)/18:1(11Z)); CL(18:1(11Z)/22:6(4Z,7Z,10Z,13Z,16Z,19Z)/22:5(4Z,7Z,10Z,13Z,16Z)/18:1(11Z)); Coenzyme A; Cytidine monophosphate; Cytidine triphosphate; Dihydroxyacetone phosphate; Docosahexaenoyl-CoA; Glycerol 3-phosphate; Hydrogen Ion; LPA(18:1(11Z)/0:0); NAD; NADH; PA(18:1(11Z)/22:6(4Z,7Z,10Z,13Z,16Z,19Z)); PG(18:1(11Z)/22:6(4Z,7Z,10Z,13Z,16Z,19Z)); PGP(18:1(11Z)/22:6(4Z,7Z,10Z,13Z,16Z,19Z)); Phosphate; Pyrophosphate; Water; cis-Vaccenoyl-CoA